Glyoxylate and dicarboxylate metabolism in an organism or community that the file does not name
Subsystem of P2_F2 (Mvgnu/glyclact), a genome-scale metabolic model of an organism or community that the file does not name. It holds 5 reactions and 4 genes.
The model file names no subsystems; reactions are grouped by the subsystem or pathway that their identifiers have in BiGG, VMH, KEGG or MetaCyc, so a group may be only a fragment of its pathway.

1. 2-dehydro-3-deoxy-phosphogluconate aldolase (DDPGA), EC 4.1.3.16, 4.1.3.42
   4 Hydroxy 2 oxoglutarate <=> Glyoxylate + Pyruvate  (cytosol)

2. Glyoxylate oxidase (GLXO1)
   Glyoxylate + H2O + NAD+ => 2 H+ + NADH + Oxalate  (cytosol)
   Genes: GBIGEBHN_01098

3. Glyoxylate dehydrogenase (GLXO3r), EC 1.2.3.5
   Glyoxylate + H2O + O2 => Hydrogen peroxide + H+ + Oxalate  (cytosol)
   Genes: GBIGEBHN_04259

4. Glycolate oxidase (GLYCTO1), EC 1.1.3.15
   Glycolate + O2 => Glyoxylate + Hydrogen peroxide  (cytosol)
   Genes: GBIGEBHN_02292

5. Glycine oxidase (GLYO1), EC 1.4.3.19, 1.4.3.3
   Glycine + H2O + O2 => Glyoxylate + Hydrogen peroxide + Ammonium  (cytosol)
   Genes: GBIGEBHN_03625